One subsystem of GCA_003086385 (mjrimon/Sulfolobus-panGEM), a genome-scale metabolic model of an organism or community that the file does not name: 19 reactions and 1 gene.
The model file names no subsystems; reactions are grouped by the subsystem or pathway that their identifiers have in BiGG, VMH, KEGG or MetaCyc, so a group may be only a fragment of its pathway.

reaction | equation | compartment | EC | gene rule | PMID
(S)-3-Hydroxybutanoyl-CoA:NAD+ oxidoreductase | NAD + (S)-3-Hydroxybutyryl-CoA ⇌ H+ + NADH + Acetoacetyl-CoA | cytosol | 1.1.1.35 | gp_WP_011278437_1 | -
(S)-3-Hydroxyhexadecanoyl-CoA:NAD+ oxidoreductase | NAD + (S)-3-Hydroxyhexadecanoyl-CoA ⇌ H+ + NADH + 3-Oxopalmitoyl-CoA | cytosol | 1.1.1.35 | gp_WP_011278437_1 | -
(S)-3-Hydroxydodecanoyl-CoA:NAD+ oxidoreductase | NAD + (S)-3-Hydroxydodecanoyl-CoA ⇌ H+ + NADH + 3-Oxododecanoyl-CoA | cytosol | 1.1.1.35 | gp_WP_011278437_1 | -
(S)-Hydroxydecanoyl-CoA:NAD+ oxidoreductase | NAD + (S)-Hydroxydecanoyl-CoA ⇌ H+ + NADH + 3-Oxodecanoyl-CoA | cytosol | 1.1.1.35 | gp_WP_011278437_1 | -
(S)-Hydroxyoctanoyl-CoA:NAD+ oxidoreductase | NAD + (S)-Hydroxyoctanoyl-CoA ⇌ H+ + NADH + 3-Oxooctanoyl-CoA | cytosol | 1.1.1.35 | gp_WP_011278437_1 | -
(S)-Hydroxyhexanoyl-CoA:NAD+ oxidoreductase | NAD + (S)-Hydroxyhexanoyl-CoA ⇌ H+ + NADH + 3-Oxohexanoyl-CoA | cytosol | 1.1.1.35 | gp_WP_011278437_1 | -
3alpha,7alpha,24-trihydroxy-5beta-cholestanoyl-CoA:NAD+ oxidoreductase | NAD + 3alpha,7alpha,24-Trihydroxy-5beta-cholestanoyl-CoA ⇌ H+ + NADH + 3alpha,7alpha-Dihydroxy-5beta-24-oxocholestanoyl-CoA | cytosol | 1.1.1.35 | gp_WP_011278437_1 | -
3alpha,7alpha,12alpha,24-tetrahydroxy-5beta-cholestanoyl-CoA:NAD+ oxidoreductase | NAD + 3alpha,7alpha,12alpha,24-Tetrahydroxy-5beta-cholestanoyl-CoA ⇌ H+ + NADH + 3alpha,7alpha,12alpha-Trihydroxy-5beta-24-oxocholestanoyl-CoA | cytosol | 1.1.1.35 | gp_WP_011278437_1 | -
3alpha,7alpha,12alpha,24-tetrahydroxy-5beta-cholestanoyl-CoA:NAD+ oxidoreductase | NAD + (24R,25R)-3alpha,7alpha,12alpha,24-Tetrahydroxy-5beta-cholestan-26- oyl-CoA ⇌ H+ + NADH + 3alpha,7alpha,12alpha-Trihydroxy-5beta-24-oxocholestanoyl-CoA | cytosol | 1.1.1.35 | gp_WP_011278437_1 | -
(3S)-3-Hydroxyacyl-CoA:NAD+ oxidoreductase | NAD + (Hydroxymethylphenyl)succinyl-CoA ⇌ H+ + NADH + Benzoylsuccinyl-CoA | cytosol | 1.1.1.35 | gp_WP_011278437_1 | -
(S)-3-hydroxyacyl-CoA:NAD+ oxidoreductase | H+ + NADH + 3-Oxoadipyl-CoA → NAD + (3S)-3-Hydroxyadipyl-CoA | cytosol | 1.1.1.35 | gp_WP_011278437_1 | -
(3S)-3-Hydroxyacyl-CoA:NAD+ oxidoreductase | NAD + (S)-3-Hydroxyacyl-CoA ⇌ H+ + NADH + 3-Oxoacyl-CoA | cytosol | 1.1.1.35 | gp_WP_011278437_1 | -
(S)-3-Hydroxytetradecanoyl-CoA:NAD+ oxidoreductase | H+ + NADH + 3-Oxotetradecanoyl-CoA → NAD + (S)-3-Hydroxytetradecanoyl-CoA | cytosol | 1.1.1.35 | gp_WP_011278437_1 | -
rxn07680 | NAD + 3-Hydroxy-OPC8-CoA ⇌ H+ + NADH + 3-Oxo-OPC8-CoA | cytosol | 1.1.1.35 | gp_WP_011278437_1 | -
rxn07684 | NAD + 3-Hydroxy-OPC6-CoA ⇌ H+ + NADH + 3-Oxo-OPC6-CoA | cytosol | 1.1.1.35 | gp_WP_011278437_1 | -
rxn07688 | NAD + 3-Hydroxy-OPC4-CoA ⇌ H+ + NADH + 3-Oxo-OPC4-CoA | cytosol | 1.1.1.35 | gp_WP_011278437_1 | -
3-hydroxy-5-methylhex-4-enoyl-CoA:NAD+ oxidoreductase | NAD + 3-Hydroxy-5-methylhex-4-enoyl-CoA ⇌ H+ + NADH + 5-Methyl-3-oxo-4-hexenoyl-CoA | cytosol | 1.1.1.35 | gp_WP_011278437_1 | -
3-hydroxyacyl-CoA dehydrogenase (3-oxooctadecanoyl-CoA) | NAD + (S)-3-Hydroxyoctadecanoyl-CoA → H+ + NADH + 3-Oxostearoyl-CoA | cytosol | 1.1.1.35 | gp_WP_011278437_1 | -
3-Hydroxy-2-methylpropanoate:NAD+ oxidoreductase | NAD + (2R)-3-hydroxy-2-methylpropanoate ⇌ H+ + NADH + (2S)-2-methyl-3-oxopropanoate | cytosol | 1.1.1.35 | gp_WP_011278437_1 | -

Subsystem: cholesterol degradation to androstenedione II (cholesterol dehydrogenase)